A KEGG organism pathway
Organism: Anaeromyxobacter dehalogenans 2CP-C (Prokaryotes > Bacteria > Myxococcota > Anaeromyxobacter)
The steps and any description are KEGG's general ones. This genome's genes are matched to them by orthology.

[Reaction sequence 1 (genes listed for only part of it)]
Step 1: D-Glyceraldehyde 3-phosphate + Pyruvate <=> 1-Deoxy-D-xylulose 5-phosphate. Pyruvate + D-Glyceraldehyde 3-phosphate <=> 1-Deoxy-D-xylulose 5-phosphate + CO2 (R05636, EC 2.2.1.7). Catalysed by 1-deoxy-D-xylulose-5-phosphate synthase: Adeh_1097.
Step 2: 1-Deoxy-D-xylulose 5-phosphate => 2-C-Methyl-D-erythritol 4-phosphate. 2-C-Methyl-D-erythritol 4-phosphate + NADP+ <=> 1-Deoxy-D-xylulose 5-phosphate + NADPH + H+ (R05688, EC 1.1.1.267). Catalysed by 1-deoxy-D-xylulose-5-phosphate reductoisomerase: Adeh_3583.
Step 3: 2-C-Methyl-D-erythritol 4-phosphate => 4-(Cytidine 5'-diphospho)-2-C-methyl-D-erythritol. 2-C-Methyl-D-erythritol 4-phosphate + CTP <=> 4-(Cytidine 5'-diphospho)-2-C-methyl-D-erythritol + Diphosphate (R05633, EC 2.7.7.60). Catalysed by 2-C-methyl-D-erythritol 4-phosphate cytidylyltransferase / 2-C-methyl-D-erythritol 2,4-cyclodiphosphate synthase: Adeh_1272.
Step 4: 4-(Cytidine 5'-diphospho)-2-C-methyl-D-erythritol => 2-Phospho-4-(cytidine 5'-diphospho)-2-C-methyl-D-erythritol. 4-(Cytidine 5'-diphospho)-2-C-methyl-D-erythritol + ATP <=> 2-Phospho-4-(cytidine 5'-diphospho)-2-C-methyl-D-erythritol + ADP (R05634, EC 2.7.1.148). Catalysed by 4-diphosphocytidyl-2-C-methyl-D-erythritol kinase: Adeh_0123.
Step 5: 2-Phospho-4-(cytidine 5'-diphospho)-2-C-methyl-D-erythritol => 2-C-Methyl-D-erythritol 2,4-cyclodiphosphate. 2-Phospho-4-(cytidine 5'-diphospho)-2-C-methyl-D-erythritol <=> 2-C-Methyl-D-erythritol 2,4-cyclodiphosphate + CMP (R05637, EC 4.6.1.12). Catalysed by 2-C-methyl-D-erythritol 4-phosphate cytidylyltransferase / 2-C-methyl-D-erythritol 2,4-cyclodiphosphate synthase: Adeh_1272.
Step 6: 2-C-Methyl-D-erythritol 2,4-cyclodiphosphate => 1-Hydroxy-2-methyl-2-butenyl 4-diphosphate. 2-C-Methyl-D-erythritol 2,4-cyclodiphosphate + 2 Reduced ferredoxin <=> 1-Hydroxy-2-methyl-2-butenyl 4-diphosphate + H2O + 2 Oxidized ferredoxin (R08689, EC 1.17.7.1). Catalysed by (E)-4-hydroxy-3-methylbut-2-enyl-diphosphate synthase: Adeh_3949. Alternatively: 1-Hydroxy-2-methyl-2-butenyl 4-diphosphate + H2O + Oxidized flavodoxin <=> 2-C-Methyl-D-erythritol 2,4-cyclodiphosphate + Reduced flavodoxin (R10859, EC 1.17.7.3). Catalysed by (E)-4-hydroxy-3-methylbut-2-enyl-diphosphate synthase: Adeh_3949.
Step 7: 1-Hydroxy-2-methyl-2-butenyl 4-diphosphate => Isopentenyl diphosphate. 1-Hydroxy-2-methyl-2-butenyl 4-diphosphate + 2 Reduced ferredoxin + 2 H+ <=> Isopentenyl diphosphate + 2 Oxidized ferredoxin + H2O (R05884, EC 1.17.7.4). Catalysed by 4-hydroxy-3-methylbut-2-en-1-yl diphosphate reductase: Adeh_1519.
Step 8: Isopentenyl diphosphate <=> Dimethylallyl diphosphate. Reaction R01123. No gene is listed for this step.

[Reaction sequence 2 (genes listed for only part of it)]
Step 1: Dimethylallyl diphosphate + Isopentenyl diphosphate => Geranyl diphosphate. Dimethylallyl diphosphate + Isopentenyl diphosphate <=> Diphosphate + Geranyl diphosphate (R01658, EC 2.5.1.1). Catalysed by farnesyl diphosphate synthase: Adeh_1096.
Step 2: Geranyl diphosphate + Isopentenyl diphosphate => trans,trans-Farnesyl diphosphate. Geranyl diphosphate + Isopentenyl diphosphate <=> Diphosphate + trans,trans-Farnesyl diphosphate (R02003, EC 2.5.1.10). Catalysed by farnesyl diphosphate synthase: Adeh_1096.
Step 3: trans,trans-Farnesyl diphosphate + Isopentenyl diphosphate => Geranylgeranyl diphosphate. Reaction R02061. No gene is listed for this step.

[Further reactions]
Acetyl-CoA <=> Acetoacetyl-CoA. 2 Acetyl-CoA <=> CoA + Acetoacetyl-CoA (R00238, EC 2.3.1.9). Catalysed by acetyl-CoA C-acetyltransferase: Adeh_2365.
trans-Anhydromevalonate 5-phosphate => Isopentenyl phosphate. trans-Anhydromevalonate 5-phosphate <=> Isopentenyl phosphate + CO2 (R12895, EC 4.1.1.126). Catalysed by flavin prenyltransferase: Adeh_0373.
1-Hydroxy-2-methyl-2-butenyl 4-diphosphate => Dimethylallyl diphosphate. Dimethylallyl diphosphate + 2 Oxidized ferredoxin + H2O <=> 1-Hydroxy-2-methyl-2-butenyl 4-diphosphate + 2 Reduced ferredoxin + 2 H+ (R08210, EC 1.17.7.4). Catalysed by 4-hydroxy-3-methylbut-2-en-1-yl diphosphate reductase: Adeh_1519.
trans,trans-Farnesyl diphosphate => di-trans,poly-cis-Undecaprenyl diphosphate. trans,trans-Farnesyl diphosphate + 8 Isopentenyl diphosphate <=> di-trans,poly-cis-Undecaprenyl diphosphate + 8 Diphosphate (R06447, EC 2.5.1.31). Catalysed by undecaprenyl diphosphate synthase: Adeh_3585.
S-Farnesyl protein => Protein C-terminal S-farnesyl-L-cysteine. S-Farnesyl protein + H2O <=> Protein C-terminal S-farnesyl-L-cysteine + Peptide (R09845, EC 3.4.24.84). Catalysed by STE24 endopeptidase: Adeh_2357.

[Compounds on the reference map, across all species]
Pyruvate; Acetyl-CoA; D-Glyceraldehyde 3-phosphate; Isopentenyl diphosphate; Dimethylallyl diphosphate; Acetoacetyl-CoA; Geranyl diphosphate; Geranylgeranyl diphosphate; (S)-3-Hydroxy-3-methylglutaryl-CoA; (R)-Mevalonate; trans,trans-Farnesyl diphosphate; (R)-5-Phosphomevalonate; (2E,6E)-Farnesol; (R)-5-Diphosphomevalonate; all-trans-Hexaprenyl diphosphate; cis-1,4-Polyisoprene; 2-trans,6-trans-Farnesal; all-trans-Nonaprenyl diphosphate; all-trans-Octaprenyl diphosphate; all-trans-Heptaprenyl diphosphate; Protein C-terminal S-farnesyl-L-cysteine; di-trans,poly-cis-Undecaprenyl diphosphate; Protein C-terminal S-farnesyl-L-cysteine methyl ester; Phytyl diphosphate; ditrans,polycis-Polyprenyl diphosphate; Polyprenol; 2-C-Methyl-D-erythritol 4-phosphate; 4-(Cytidine 5'-diphospho)-2-C-methyl-D-erythritol; 2-Phospho-4-(cytidine 5'-diphospho)-2-C-methyl-D-erythritol; 1-Deoxy-D-xylulose 5-phosphate; 2-C-Methyl-D-erythritol 2,4-cyclodiphosphate; 1-Hydroxy-2-methyl-2-butenyl 4-diphosphate; Isoprene; 2-cis,6-trans-Farnesyl diphosphate; all-trans-Decaprenyl diphosphate; trans,octacis-Decaprenyl diphosphate; Farnesylcysteine; 2-cis,6-cis-Farnesyl diphosphate; tritrans,heptacis-Undecaprenyl diphosphate; trans,polycis-Polyprenyl diphosphate; S-Farnesyl protein; trans,trans-Farnesyl phosphate; Isopentenyl phosphate; (R)-Mevalonate 3-phosphate; (R)-Mevalonate 3,5-bisphosphate; trans-Anhydromevalonate 5-phosphate

The pathway described above: Terpenoid backbone biosynthesis - Anaeromyxobacter dehalogenans 2CP-C
KEGG pathway ade00900
Class: Metabolism > Metabolism of terpenoids and polyketides

Terpenoids, also known as isoprenoids, are a large class of natural products consisting of isoprene (C5) units. There are two biosynthetic pathways, the mevalonate pathway and the non-mevalonate pathway or the MEP/DOXP pathway, for the terpenoid building blocks: isopentenyl diphosphate (IPP) and dimethylallyl diphosphate (DMAPP). The action of prenyltransferases then generates higher-order building blocks: geranyl diphosphate (GPP), farsenyl diphosphate (FPP), and geranylgeranyl diphosphate (GGPP), which are the precursors of monoterpenoids (C10), sesquiterpenoids (C15), and diterpenoids (C20), respectively. Condensation of these building blocks gives rise to the precursors of sterols (C30) and carotenoids (C40). The MEP/DOXP pathway is absent in higher animals and fungi, but in green plants the MEP/DOXP and mevalonate pathways co-exist in separate cellular compartments. The MEP/DOXP pathway, operating in the plastids, is responsible for the formation of essential oil monoterpenes and linalyl acetate, some sesquiterpenes, diterpenes, and carotenoids and phytol. The mevalonate pathway, operating in the cytosol, gives rise to triterpenes, sterols, and most sesquiterpenes.

[Related pathways]
Glycolysis / Gluconeogenesis; Ubiquinone and other terpenoid-quinone biosynthesis; Cysteine and methionine metabolism
